A KEGG organism pathway
Organism: Geobacillus sp. LC300 (Prokaryotes > Bacteria > Bacilli > Geobacillus)
The steps and any description are KEGG's general ones. This genome's genes are matched to them by orthology.
Only part of this genome's gene assignments is listed here.

Reactions:
  (3S)-3-Hydroxyadipyl-CoA => 3-Oxoadipyl-CoA. (3S)-3-Hydroxyadipyl-CoA + NAD+ <=> 3-Oxoadipyl-CoA + NADH + H+ (R06941, EC 1.1.1.35). Catalysed by 3-hydroxyacyl-CoA dehydrogenase: IB49_12160.

The pathway described above: Caprolactam degradation - Geobacillus sp. LC300
KEGG pathway gel00930
Class: Metabolism > Xenobiotics biodegradation and metabolism
